Fatty acid elongation in Zobellia galactanivorans (strain DSM 12802 / CIP 106680 / NCIMB 13871 / Dsij)
Subsystem of Path2Models BMID000000140290, a genome-scale metabolic model of Zobellia galactanivorans (strain DSM 12802 / CIP 106680 / NCIMB 13871 / Dsij). It holds 14 reactions and 5 genes.
The model assigns no subsystems; reactions are grouped by the KEGG pathway of their KEGG reaction, so a group may be only a fragment of its pathway. Arrows are two-way because the pipeline did not curate directions.

1. butanoyl-CoA:acetyl-CoA C-butanoyltransferase (MNXR343_i), EC 2.3.1.155, 2.3.1.16, 2.3.1.9
   CoA + 3-oxohexanoyl-CoA <=> acetyl-CoA(4-) + butanoyl-CoA  (intracellular)
   Genes: zobellia_465

2. (S)-hydroxyhexanoyl-CoA:NAD+ oxidoreductase (MNXR2901_i), EC 1.1.1.211, 1.1.1.35
   H(+) + NADH(2-) + 3-oxohexanoyl-CoA <=> (S)-3-hydroxyhexanoyl-CoA + NAD(+)  (intracellular)
   Genes: zobellia_96

3. (S)-hydroxyoctanoyl-CoA:NAD+ oxidoreductase (MNXR2902_i), EC 1.1.1.211, 1.1.1.35
   H(+) + NADH(2-) + 3-oxooctanoyl-CoA <=> (S)-3-hydroxyoctanoyl-CoA + NAD(+)  (intracellular)
   Genes: zobellia_96

4. (S)-hydroxydecanoyl-CoA:NAD+ oxidoreductase (MNXR2903_i), EC 1.1.1.211, 1.1.1.35
   H(+) + NADH(2-) + 3-oxodecanoyl-CoA <=> (S)-3-hydroxydecanoyl-CoA + NAD(+)  (intracellular)
   Genes: zobellia_96

5. (S)-3-hydroxydodecanoyl-CoA:NAD+ oxidoreductase (MNXR2904_i), EC 1.1.1.211, 1.1.1.35
   H(+) + NADH(2-) + 3-oxolauroyl-CoA <=> (S)-3-hydroxylauroyl-CoA + NAD(+)  (intracellular)
   Genes: zobellia_96

6. (S)-3-Hydroxytetradecanoyl-CoA:NAD+ oxidoreductase (MNXR2905_i), EC 1.1.1.211, 1.1.1.35
   H(+) + NADH(2-) + 3-oxotetradecanoyl-CoA <=> (S)-3-hydroxytetradecanoyl-CoA + NAD(+)  (intracellular)
   Genes: zobellia_96

7. (S)-3-Hydroxyhexadecanoyl-CoA:NAD+ oxidoreductase (MNXR2906_i), EC 1.1.1.211, 1.1.1.35
   H(+) + NADH(2-) + 3-oxopalmitoyl-CoA(4-) <=> NAD(+) + (S)-3-hydroxypalmitoyl-CoA  (intracellular)
   Genes: zobellia_96

8. hexadecanoyl-CoA:NADP+ trans-2-oxidoreductase (MNXR14765_i), EC 1.3.1.38, 1.3.1.8
   H(+) + (E)-hexadec-2-enoyl-CoA + NADPH <=> NADP(+) + palmitoyl-CoA  (intracellular)
   Genes: zobellia_2370

9. trans-Tetradec-2-enoyl-CoA reductase (MNXR15513_i), EC 1.3.1.38, 1.3.1.8
   H(+) + NADPH + trans-tetradec-2-enoyl-CoA <=> myristoyl-CoA(4-) + NADP(+)  (intracellular)
   Genes: zobellia_2370

10. trans-Dodec-2-enoyl-CoA reductase (MNXR15466_i), EC 1.3.1.38, 1.3.1.8
   H(+) + NADPH + trans-dodec-2-enoyl-CoA(4-) <=> lauroyl-CoA(4-) + NADP(+)  (intracellular)
   Genes: zobellia_2370

11. trans-Dec-2-enoyl-CoA reductase (MNXR15771_i), EC 1.3.1.38, 1.3.1.8
   H(+) + trans-dec-2-enoyl-CoA + NADPH <=> decanoyl-CoA + NADP(+)  (intracellular)
   Genes: zobellia_2370

12. trans-Oct-2-enoyl-CoA reductase (MNXR11079_i), EC 1.3.1.38, 1.3.1.8
   H(+) + NADPH + trans-oct-2-enoyl-CoA <=> octanoyl-CoA(4-) + NADP(+)  (intracellular)
   Genes: zobellia_2370

13. trans-Hex-2-enoyl-CoA reductase (MNXR11078_i), EC 1.3.1.38, 1.3.1.8
   H(+) + NADPH + trans-hex-2-enoyl-CoA <=> NADP(+) + hexanoyl-CoA  (intracellular)
   Genes: zobellia_2370

14. Palmitoyl-CoA hydrolase (MNXR1988_i), EC 3.1.2.2, 3.1.2.22
   H2O + palmitoyl-CoA <=> H(+) + palmitate + CoA  (intracellular)
   Genes: zobellia_3514 or zobellia_94